Biosynthesis of secondary metabolites - Acidithiobacillus ferriphilus (part 1 of 2)
KEGG pathway afp01110
Organism: Acidithiobacillus ferriphilus (Prokaryotes > Bacteria > other Pseudomonadota > Acidithiobacillus)
The steps and any description are KEGG's general ones. This genome's genes are matched to them by orthology.
Class: Pathway map

## Heme biosynthesis, plants and bacteria, glutamate => heme (module M00121, complete in this genome)
Step 1: L-Glutamate <=> L-Glutamyl-tRNA(Glu). tRNA(Glu) + L-Glutamate + ATP <=> L-Glutamyl-tRNA(Glu) + Diphosphate + AMP (R05578, EC 6.1.1.17). Catalysed by glutamyl-tRNA synthetase: gltX (K1Y48_02600).
Step 2: L-Glutamyl-tRNA(Glu) <=> (S)-4-Amino-5-oxopentanoate. L-Glutamyl-tRNA(Glu) + NADPH + H+ <=> (S)-4-Amino-5-oxopentanoate + tRNA(Glu) + NADP+ (R04109, EC 1.2.1.70). Catalysed by glutamyl-tRNA reductase: hemA (K1Y48_02935).
Step 3: (S)-4-Amino-5-oxopentanoate <=> 5-Aminolevulinate. 5-Aminolevulinate <=> (S)-4-Amino-5-oxopentanoate (R02272, EC 5.4.3.8). Catalysed by glutamate-1-semialdehyde 2,1-aminomutase: hemL (K1Y48_04920).
Step 4: 5-Aminolevulinate <=> Porphobilinogen. 2 5-Aminolevulinate <=> Porphobilinogen + 2 H2O (R00036, EC 4.2.1.24). Catalysed by porphobilinogen synthase: hemB (K1Y48_04945).
Step 5: Porphobilinogen <=> Hydroxymethylbilane. 4 Porphobilinogen + H2O <=> Hydroxymethylbilane + 4 Ammonia (R00084, EC 2.5.1.61). Catalysed by hydroxymethylbilane synthase: hemC (K1Y48_04935).
Step 6: Hydroxymethylbilane <=> Uroporphyrinogen III. Hydroxymethylbilane <=> Uroporphyrinogen III + H2O (R03165, EC 4.2.1.75). Catalysed by uroporphyrinogen-III synthase: K1Y48_04940.
Step 7: Uroporphyrinogen III <=> Coproporphyrinogen III. Uroporphyrinogen III <=> Coproporphyrinogen III + 4 CO2 (R03197, EC 4.1.1.37). Catalysed by uroporphyrinogen decarboxylase: hemE (K1Y48_09945).
Step 8: Coproporphyrinogen III <=> Protoporphyrinogen IX. Coproporphyrinogen III + Oxygen <=> Protoporphyrinogen IX + 2 CO2 + 2 H2O (R03220, EC 1.3.3.3). Catalysed by coproporphyrinogen III oxidase: hemF (K1Y48_01400). Alternatively: Coproporphyrinogen III + 2 S-Adenosyl-L-methionine <=> Protoporphyrinogen IX + 2 CO2 + 2 L-Methionine + 2 5'-Deoxyadenosine (R06895, EC 1.3.98.3). Catalysed by oxygen-independent coproporphyrinogen III oxidase: hemN (K1Y48_04465).
Step 9: Protoporphyrinogen IX <=> Protoporphyrin. Protoporphyrinogen IX + 3 Oxygen <=> Protoporphyrin + 3 Hydrogen peroxide (R03222, EC 1.3.3.4). Catalysed by protoporphyrinogen/coproporphyrinogen III oxidase: hemG (K1Y48_00630).
Step 10: Protoporphyrin <=> Heme. Protoporphyrin + Fe2+ <=> Heme + 2 H+ (R00310, EC 4.98.1.1). Catalysed by protoporphyrin/coproporphyrin ferrochelatase: hemH (K1Y48_07115).

## Valine/isoleucine biosynthesis, pyruvate => valine / 2-oxobutanoate => isoleucine (module M00019, complete in this genome)
Step 1: Pyruvate <=> (S)-2-Acetolactate. (S)-2-Acetolactate + CO2 <=> 2 Pyruvate (R00226, EC 2.2.1.6). Catalysed by acetolactate synthase I/II/III large subunit: ilvB (K1Y48_10025); acetolactate synthase I/III small subunit: ilvN (K1Y48_10030).
Step 2: (S)-2-Acetolactate <=> 3-Hydroxy-3-methyl-2-oxobutanoic acid (R05071, EC 1.1.1.86). Catalysed by ketol-acid reductoisomerase: ilvC (K1Y48_10035).
Step 3: 3-Hydroxy-3-methyl-2-oxobutanoic acid <=> (R)-2,3-Dihydroxy-3-methylbutanoate. (R)-2,3-Dihydroxy-3-methylbutanoate + NADP+ <=> 3-Hydroxy-3-methyl-2-oxobutanoic acid + NADPH + H+ (R04440, EC 1.1.1.86). Catalysed by ketol-acid reductoisomerase: ilvC.
- Alternative to steps 2-3: (S)-2-Acetolactate => (R)-2,3-Dihydroxy-3-methylbutanoate. (R)-2,3-Dihydroxy-3-methylbutanoate + NADP+ <=> (S)-2-Acetolactate + NADPH + H+ (R04439, EC 1.1.1.86). Catalysed by ketol-acid reductoisomerase: ilvC.
Step 4: (R)-2,3-Dihydroxy-3-methylbutanoate <=> 3-Methyl-2-oxobutanoic acid. (R)-2,3-Dihydroxy-3-methylbutanoate <=> 3-Methyl-2-oxobutanoic acid + H2O (R04441, EC 4.2.1.9). Catalysed by dihydroxy-acid dehydratase: ilvD (K1Y48_01105), ilvD (K1Y48_06455).
Step 5: 3-Methyl-2-oxobutanoic acid <=> L-Valine. L-Valine + 2-Oxoglutarate <=> 3-Methyl-2-oxobutanoic acid + L-Glutamate (R01214, EC 2.6.1.42). Catalysed by branched-chain amino acid aminotransferase: K1Y48_09630.
Step 6: New starting compound: 2-Oxobutanoate <=> (S)-2-Aceto-2-hydroxybutanoate. Pyruvate + 2-Oxobutanoate <=> (S)-2-Aceto-2-hydroxybutanoate + CO2 (R08648, EC 2.2.1.6). Catalysed by acetolactate synthase I/II/III large subunit: ilvB; acetolactate synthase I/III small subunit: ilvN.
Step 7: (S)-2-Aceto-2-hydroxybutanoate <=> (R)-3-Hydroxy-3-methyl-2-oxopentanoate (R05069, EC 1.1.1.86). Catalysed by ketol-acid reductoisomerase: ilvC.
Step 8: (R)-3-Hydroxy-3-methyl-2-oxopentanoate <=> (R)-2,3-Dihydroxy-3-methylpentanoate. (R)-2,3-Dihydroxy-3-methylpentanoate + NADP+ <=> (R)-3-Hydroxy-3-methyl-2-oxopentanoate + NADPH + H+ (R05068, EC 1.1.1.86). Catalysed by ketol-acid reductoisomerase: ilvC.
Step 9: (R)-2,3-Dihydroxy-3-methylpentanoate <=> (S)-3-Methyl-2-oxopentanoic acid. (R)-2,3-Dihydroxy-3-methylpentanoate <=> (S)-3-Methyl-2-oxopentanoic acid + H2O (R05070, EC 4.2.1.9). Catalysed by dihydroxy-acid dehydratase: ilvD.
Step 10: (S)-3-Methyl-2-oxopentanoic acid <=> L-Isoleucine. L-Isoleucine + 2-Oxoglutarate <=> (S)-3-Methyl-2-oxopentanoic acid + L-Glutamate (R02199, EC 2.6.1.42). Catalysed by branched-chain amino acid aminotransferase: K1Y48_09630.

## Histidine biosynthesis, PRPP => histidine (module M00026, complete in this genome)
Step 1: 5-Phospho-alpha-D-ribose 1-diphosphate <=> 1-(5-Phospho-D-ribosyl)-ATP. 1-(5-Phospho-D-ribosyl)-ATP + Diphosphate <=> ATP + 5-Phospho-alpha-D-ribose 1-diphosphate (R01071, EC 2.4.2.17). Catalysed by ATP phosphoribosyltransferase: hisG (K1Y48_06845); ATP phosphoribosyltransferase regulatory subunit: K1Y48_12340.
Step 2: 1-(5-Phospho-D-ribosyl)-ATP <=> Phosphoribosyl-AMP. 1-(5-Phospho-D-ribosyl)-ATP + H2O <=> Phosphoribosyl-AMP + Diphosphate (R04035, EC 3.6.1.31). Catalysed by phosphoribosyl-AMP cyclohydrolase / phosphoribosyl-ATP pyrophosphohydrolase: K1Y48_06810.
Step 3: Phosphoribosyl-AMP <=> 5-(5-Phospho-D-ribosylaminoformimino)-1-(5-phosphoribosyl)-imidazole-4-carboxamide. Phosphoribosyl-AMP + H2O <=> 5-(5-Phospho-D-ribosylaminoformimino)-1-(5-phosphoribosyl)-imidazole-4-carboxamide (R04037, EC 3.5.4.19). Catalysed by phosphoribosyl-AMP cyclohydrolase / phosphoribosyl-ATP pyrophosphohydrolase: K1Y48_06810.
Step 4: 5-(5-Phospho-D-ribosylaminoformimino)-1-(5-phosphoribosyl)-imidazole-4-carboxamide <=> N-(5'-Phospho-D-1'-ribulosylformimino)-5-amino-1-(5''-phospho-D-ribosyl)-4-imidazolecarboxamide (R04640, EC 5.3.1.16). Catalysed by phosphoribosylformimino-5-aminoimidazole carboxamide ribotide isomerase: hisA (K1Y48_06820).
Step 5: N-(5'-Phospho-D-1'-ribulosylformimino)-5-amino-1-(5''-phospho-D-ribosyl)-4-imidazolecarboxamide <=> D-erythro-1-(Imidazol-4-yl)glycerol 3-phosphate. N-(5'-Phospho-D-1'-ribulosylformimino)-5-amino-1-(5''-phospho-D-ribosyl)-4-imidazolecarboxamide + L-Glutamine <=> D-erythro-1-(Imidazol-4-yl)glycerol 3-phosphate + 1-(5'-Phosphoribosyl)-5-amino-4-imidazolecarboxamide + L-Glutamate (R04558, EC 4.3.2.10). Catalysed by imidazole glycerol-phosphate synthase subunit HisF: hisF (K1Y48_06815); imidazole glycerol-phosphate synthase subunit HisH: hisH (K1Y48_06825).
Step 6: D-erythro-1-(Imidazol-4-yl)glycerol 3-phosphate <=> 3-(Imidazol-4-yl)-2-oxopropyl phosphate. D-erythro-1-(Imidazol-4-yl)glycerol 3-phosphate <=> 3-(Imidazol-4-yl)-2-oxopropyl phosphate + H2O (R03457, EC 4.2.1.19). Catalysed by imidazoleglycerol-phosphate dehydratase: hisB (K1Y48_06830).
Step 7: 3-(Imidazol-4-yl)-2-oxopropyl phosphate <=> L-Histidinol phosphate. L-Histidinol phosphate + 2-Oxoglutarate <=> 3-(Imidazol-4-yl)-2-oxopropyl phosphate + L-Glutamate (R03243, EC 2.6.1.9). Catalysed by histidinol-phosphate aminotransferase: hisC (K1Y48_06835), hisC (K1Y48_12525).
Step 8: L-Histidinol phosphate <=> L-Histidinol. L-Histidinol phosphate + H2O <=> L-Histidinol + Orthophosphate (R03013, EC 3.1.3.15). Catalysed by histidinol-phosphatase: K1Y48_11760.
Step 9: L-Histidinol <=> L-Histidinal. L-Histidinol + NAD+ <=> L-Histidinal + NADH + H+ (R03012, EC 1.1.1.23). Catalysed by histidinol dehydrogenase: hisD (K1Y48_06840).
Step 10: L-Histidinal <=> L-Histidine. L-Histidinal + H2O + NAD+ <=> L-Histidine + NADH + H+ (R01163, EC 1.1.1.23). Catalysed by histidinol dehydrogenase: hisD.

## Ubiquinone biosynthesis, prokaryotes, chorismate (+ polyprenyl-PP) => ubiquinol (module M00117, complete in this genome)
Step 1: Chorismate <=> 4-Hydroxybenzoate. 4-Hydroxybenzoate + Pyruvate <=> Chorismate (R01302, EC 4.1.3.40). Catalysed by chorismate lyase: K1Y48_01830; chorismate lyase / 3-hydroxybenzoate synthase: K1Y48_07245.
Step 2: 4-Hydroxybenzoate + all-trans-Polyprenyl diphosphate <=> 4-Hydroxy-3-polyprenylbenzoate. all-trans-Polyprenyl diphosphate + 4-Hydroxybenzoate <=> 4-Hydroxy-3-polyprenylbenzoate + Diphosphate (R05000, EC 2.5.1.39). Catalysed by 4-hydroxybenzoate polyprenyltransferase: ubiA (K1Y48_01835).
Step 3: 4-Hydroxy-3-polyprenylbenzoate <=> 2-Polyprenylphenol. 2-Polyprenylphenol + CO2 <=> 4-Hydroxy-3-polyprenylbenzoate (R04985, EC 4.1.1.98). Catalysed by 4-hydroxy-3-polyprenylbenzoate decarboxylase: ubiD (K1Y48_09275); flavin prenyltransferase: K1Y48_01175.
Step 4: 2-Polyprenylphenol <=> 2-Polyprenyl-6-hydroxyphenol. 2-Polyprenylphenol + NADPH + H+ + Oxygen <=> 2-Polyprenyl-6-hydroxyphenol + NADP+ + H2O (R08768, EC 1.14.13.240). Catalysed by 2-polyprenylphenol 6-hydroxylase: K1Y48_09245.
Step 5: 2-Polyprenyl-6-hydroxyphenol <=> 2-Polyprenyl-6-methoxyphenol. 2-Polyprenyl-6-hydroxyphenol + S-Adenosyl-L-methionine <=> 2-Polyprenyl-6-methoxyphenol + S-Adenosyl-L-homocysteine (R08769, EC 2.1.1.222). Catalysed by 2-polyprenyl-6-hydroxyphenyl methylase / 3-demethylubiquinone-9 3-methyltransferase: ubiG (K1Y48_10545).
Step 6: 2-Polyprenyl-6-methoxyphenol <=> 2-Methoxy-6-all-trans-polyprenyl-1,4-benzoquinol. 2-Polyprenyl-6-methoxyphenol + Oxygen <=> 2-Methoxy-6-all-trans-polyprenyl-1,4-benzoquinol + H2O (R12658, EC 1.14.13.-). Catalysed by 2-octaprenyl-6-methoxyphenol hydroxylase: K1Y48_09250.
Step 7: 2-Methoxy-6-all-trans-polyprenyl-1,4-benzoquinol <=> 5-Methoxy-2-methyl-3-(all-trans-polyprenyl)benzene-1,4-diol. S-Adenosyl-L-methionine + 2-Methoxy-6-all-trans-polyprenyl-1,4-benzoquinol <=> S-Adenosyl-L-homocysteine + 5-Methoxy-2-methyl-3-(all-trans-polyprenyl)benzene-1,4-diol (R09737, EC 2.1.1.201). Catalysed by demethylmenaquinone methyltransferase / 2-methoxy-6-polyprenyl-1,4-benzoquinol methylase: ubiE (K1Y48_07745).
Step 8: 5-Methoxy-2-methyl-3-(all-trans-polyprenyl)benzene-1,4-diol <=> 3-Demethylubiquinol. 5-Methoxy-2-methyl-3-(all-trans-polyprenyl)benzene-1,4-diol + Reduced acceptor + Oxygen <=> 3-Demethylubiquinol + Acceptor + H2O (R12067, EC 1.14.99.60). Catalysed by 3-demethoxyubiquinol 3-hydroxylase: coq7 (K1Y48_03700).
Step 9: 3-Demethylubiquinol <=> Ubiquinol. S-Adenosyl-L-methionine + 3-Demethylubiquinol <=> S-Adenosyl-L-homocysteine + Ubiquinol (R12657, EC 2.1.1.64). Catalysed by 2-polyprenyl-6-hydroxyphenyl methylase / 3-demethylubiquinone-9 3-methyltransferase: ubiG.

## Shikimate pathway, phosphoenolpyruvate + erythrose-4P => chorismate (module M00022, complete in this genome)
Step 1: Phosphoenolpyruvate + D-Erythrose 4-phosphate <=> 2-Dehydro-3-deoxy-D-arabino-heptonate 7-phosphate. Phosphoenolpyruvate + D-Erythrose 4-phosphate + H2O <=> 2-Dehydro-3-deoxy-D-arabino-heptonate 7-phosphate + Orthophosphate (R01826, EC 2.5.1.54). Catalysed by 3-deoxy-7-phosphoheptulonate synthase: K1Y48_02735, aroF (K1Y48_12520).
Step 2: 2-Dehydro-3-deoxy-D-arabino-heptonate 7-phosphate <=> 3-Dehydroquinate. 2-Dehydro-3-deoxy-D-arabino-heptonate 7-phosphate <=> 3-Dehydroquinate + Orthophosphate (R03083, EC 4.2.3.4). Catalysed by 3-dehydroquinate synthase: aroB (K1Y48_09970).
Step 3: 3-Dehydroquinate <=> 3-Dehydroshikimate. 3-Dehydroquinate <=> 3-Dehydroshikimate + H2O (R03084, EC 4.2.1.10). Catalysed by 3-dehydroquinate dehydratase II: aroQ (K1Y48_07295).
Step 4: 3-Dehydroshikimate <=> Shikimate. Shikimate + NADP+ <=> 3-Dehydroshikimate + NADPH + H+ (R02413, EC 1.1.1.25). Catalysed by shikimate dehydrogenase: aroE (K1Y48_07130).
Step 5: Shikimate <=> Shikimate 3-phosphate. ATP + Shikimate <=> ADP + Shikimate 3-phosphate (R02412, EC 2.7.1.71). Catalysed by shikimate kinase: K1Y48_09975.
Step 6: Shikimate 3-phosphate <=> 5-O-(1-Carboxyvinyl)-3-phosphoshikimate. Phosphoenolpyruvate + Shikimate 3-phosphate <=> Orthophosphate + 5-O-(1-Carboxyvinyl)-3-phosphoshikimate (R03460, EC 2.5.1.19). Catalysed by 3-phosphoshikimate 1-carboxyvinyltransferase: aroA (K1Y48_12510).
Step 7: 5-O-(1-Carboxyvinyl)-3-phosphoshikimate <=> Chorismate. 5-O-(1-Carboxyvinyl)-3-phosphoshikimate <=> Chorismate + Orthophosphate (R01714, EC 4.2.3.5). Catalysed by chorismate synthase: aroC (K1Y48_11245).

## Tryptophan biosynthesis, chorismate => tryptophan (module M00023, complete in this genome)
Step 1: Chorismate <=> Anthranilate. Chorismate + Ammonia <=> Anthranilate + Pyruvate + H2O (R00985, EC 4.1.3.27). Catalysed by anthranilate synthase component I: trpE (K1Y48_03670); anthranilate synthase component II: K1Y48_03675. Alternatively: Chorismate + L-Glutamine <=> Anthranilate + Pyruvate + L-Glutamate (R00986, EC 4.1.3.27). Catalysed by anthranilate synthase component I: trpE; anthranilate synthase component II: K1Y48_03675.
Step 2: Anthranilate <=> N-(5-Phospho-D-ribosyl)anthranilate. N-(5-Phospho-D-ribosyl)anthranilate + Diphosphate <=> Anthranilate + 5-Phospho-alpha-D-ribose 1-diphosphate (R01073, EC 2.4.2.18). Catalysed by anthranilate phosphoribosyltransferase: trpD (K1Y48_03680).
Step 3: N-(5-Phospho-D-ribosyl)anthranilate <=> 1-(2-Carboxyphenylamino)-1-deoxy-D-ribulose 5-phosphate (R03509, EC 5.3.1.24). Catalysed by phosphoribosylanthranilate isomerase: K1Y48_00530.
Step 4: 1-(2-Carboxyphenylamino)-1-deoxy-D-ribulose 5-phosphate <=> Indoleglycerol phosphate. 1-(2-Carboxyphenylamino)-1-deoxy-D-ribulose 5-phosphate <=> Indoleglycerol phosphate + CO2 + H2O (R03508, EC 4.1.1.48). Catalysed by indole-3-glycerol phosphate synthase: trpC (K1Y48_03685).
Step 5: Indoleglycerol phosphate <=> L-Tryptophan. L-Serine + Indoleglycerol phosphate <=> L-Tryptophan + D-Glyceraldehyde 3-phosphate + H2O (R02722, EC 4.2.1.20). Catalysed by tryptophan synthase alpha chain: trpA (K1Y48_00520); tryptophan synthase beta chain: trpB (K1Y48_00525).

## Threonine biosynthesis, aspartate => homoserine => threonine (module M00018, complete in this genome)
Step 1: L-Aspartate <=> 4-Phospho-L-aspartate. ATP + L-Aspartate <=> ADP + 4-Phospho-L-aspartate (R00480, EC 2.7.2.4). Catalysed by aspartate kinase: K1Y48_08650.
Step 2: 4-Phospho-L-aspartate <=> L-Aspartate 4-semialdehyde. L-Aspartate 4-semialdehyde + Orthophosphate + NADP+ <=> 4-Phospho-L-aspartate + NADPH + H+ (R02291, EC 1.2.1.11). Catalysed by aspartate-semialdehyde dehydrogenase: K1Y48_00545.
Step 3: L-Aspartate 4-semialdehyde <=> L-Homoserine. L-Homoserine + NAD+ <=> L-Aspartate 4-semialdehyde + NADH + H+ (R01773, EC 1.1.1.3). Catalysed by homoserine dehydrogenase: K1Y48_02280. Alternatively: L-Homoserine + NADP+ <=> L-Aspartate 4-semialdehyde + NADPH + H+ (R01775, EC 1.1.1.3). Catalysed by homoserine dehydrogenase: K1Y48_02280.
Step 4: L-Homoserine <=> O-Phospho-L-homoserine. ATP + L-Homoserine <=> ADP + O-Phospho-L-homoserine (R01771, EC 2.7.1.39). Catalysed by homoserine kinase type II: K1Y48_06605.
Step 5: O-Phospho-L-homoserine <=> L-Threonine. O-Phospho-L-homoserine + H2O <=> L-Threonine + Orthophosphate (R01466, EC 4.2.3.1). Catalysed by threonine synthase: thrC (K1Y48_02275).

## Leucine biosynthesis, 2-oxoisovalerate => 2-oxoisocaproate (module M00432, complete in this genome)
Step 1: 3-Methyl-2-oxobutanoic acid + Acetyl-CoA <=> alpha-Isopropylmalate. alpha-Isopropylmalate + CoA <=> Acetyl-CoA + 3-Methyl-2-oxobutanoic acid + H2O (R01213, EC 2.3.3.13). Catalysed by 2-isopropylmalate synthase: K1Y48_08795.
Step 2: alpha-Isopropylmalate <=> (2R,3S)-3-Isopropylmalate. alpha-Isopropylmalate <=> 2-Isopropylmaleate + H2O (R03968, EC 4.2.1.33). Catalysed by 3-isopropylmalate/(R)-2-methylmalate dehydratase large subunit: leuC (K1Y48_01680); 3-isopropylmalate/(R)-2-methylmalate dehydratase small subunit: leuD (K1Y48_01675). Then: (2R,3S)-3-Isopropylmalate <=> 2-Isopropylmaleate + H2O (R04001, EC 4.2.1.33). Catalysed by 3-isopropylmalate/(R)-2-methylmalate dehydratase large subunit: leuC; 3-isopropylmalate/(R)-2-methylmalate dehydratase small subunit: leuD.
Step 3: (2R,3S)-3-Isopropylmalate => 4-Methyl-2-oxopentanoate. (2R,3S)-3-Isopropylmalate + NAD+ <=> (2S)-2-Isopropyl-3-oxosuccinate + NADH + H+ (R04426, EC 1.1.1.85). Catalysed by 3-isopropylmalate dehydrogenase: leuB (K1Y48_00550). Then: 4-Methyl-2-oxopentanoate + CO2 <=> (2S)-2-Isopropyl-3-oxosuccinate (R01652). Non-enzymatic.

## dTDP-L-Rha biosynthesis, Glc-1P => dTDP-L-Rha (module M00793, complete in this genome)
Step 1: D-Glucose 1-phosphate <=> dTDP-glucose. dTTP + D-Glucose 1-phosphate <=> Diphosphate + dTDP-glucose (R02328, EC 2.7.7.24). Catalysed by glucose-1-phosphate thymidylyltransferase: rfbA (K1Y48_04960).
Step 2: dTDP-glucose <=> dTDP-4-oxo-6-deoxy-D-glucose. dTDP-glucose <=> dTDP-4-oxo-6-deoxy-D-glucose + H2O (R06513, EC 4.2.1.46). Catalysed by dTDP-glucose 4,6-dehydratase: rfbB (K1Y48_04975).
Step 3: dTDP-4-oxo-6-deoxy-D-glucose <=> dTDP-4-dehydro-beta-L-rhamnose (R06514, EC 5.1.3.13). Catalysed by dTDP-4-dehydrorhamnose 3,5-epimerase: rfbC (K1Y48_03995), rfbC (K1Y48_04965).
Step 4: dTDP-4-dehydro-beta-L-rhamnose <=> dTDP-L-rhamnose. dTDP-L-rhamnose + NADP+ <=> dTDP-4-dehydro-beta-L-rhamnose + NADPH + H+ (R02777, EC 1.1.1.133). Catalysed by dTDP-4-dehydrorhamnose reductase: rfbD (K1Y48_04970).

## Riboflavin biosynthesis, plants and bacteria, GTP => riboflavin/FMN/FAD (module M00125, partly present)
Step 1: GTP <=> 2,5-Diamino-6-(5-phospho-D-ribosylamino)pyrimidin-4(3H)-one. GTP + 4 H2O <=> Formate + 2,5-Diamino-6-(5-phospho-D-ribosylamino)pyrimidin-4(3H)-one + 2 Orthophosphate (R00425, EC 3.5.4.25). Catalysed by 3,4-dihydroxy 2-butanone 4-phosphate synthase / GTP cyclohydrolase II: ribB (K1Y48_07790).
Step 2: 2,5-Diamino-6-(5-phospho-D-ribosylamino)pyrimidin-4(3H)-one <=> 5-Amino-6-(5'-phosphoribosylamino)uracil. 2,5-Diamino-6-(5-phospho-D-ribosylamino)pyrimidin-4(3H)-one + H2O <=> 5-Amino-6-(5'-phosphoribosylamino)uracil + Ammonia (R03459, EC 3.5.4.26). Catalysed by diaminohydroxyphosphoribosylaminopyrimidine deaminase / 5-amino-6-(5-phosphoribosylamino)uracil reductase: ribD (K1Y48_07780).
Step 3: 5-Amino-6-(5'-phosphoribosylamino)uracil <=> 5-Amino-6-(5'-phospho-D-ribitylamino)uracil. 5-Amino-6-(5'-phospho-D-ribitylamino)uracil + NADP+ <=> 5-Amino-6-(5'-phosphoribosylamino)uracil + NADPH + H+ (R03458, EC 1.1.1.193). Catalysed by diaminohydroxyphosphoribosylaminopyrimidine deaminase / 5-amino-6-(5-phosphoribosylamino)uracil reductase: ribD.
Step 4: 5-Amino-6-(5'-phospho-D-ribitylamino)uracil <=> 5-Amino-6-(1-D-ribitylamino)uracil. Reaction R07280. No gene is listed for this step.
Step 5: New starting compound: D-Ribulose 5-phosphate <=> L-3,4-Dihydroxybutan-2-one 4-phosphate. D-Ribulose 5-phosphate <=> L-3,4-Dihydroxybutan-2-one 4-phosphate + Formate (R07281, EC 4.1.99.12). Catalysed by 3,4-dihydroxy 2-butanone 4-phosphate synthase / GTP cyclohydrolase II: ribB.
Step 6: 5-Amino-6-(1-D-ribitylamino)uracil + L-3,4-Dihydroxybutan-2-one 4-phosphate <=> 6,7-Dimethyl-8-(D-ribityl)lumazine. 5-Amino-6-(1-D-ribitylamino)uracil + L-3,4-Dihydroxybutan-2-one 4-phosphate <=> 6,7-Dimethyl-8-(D-ribityl)lumazine + 2 H2O + Orthophosphate (R04457, EC 2.5.1.78). Catalysed by 6,7-dimethyl-8-ribityllumazine synthase: ribE (K1Y48_07795).
Step 7: 6,7-Dimethyl-8-(D-ribityl)lumazine <=> Riboflavin. 2 6,7-Dimethyl-8-(D-ribityl)lumazine <=> Riboflavin + 5-Amino-6-(1-D-ribitylamino)uracil (R00066, EC 2.5.1.9). Catalysed by riboflavin synthase: K1Y48_07785.
Step 8: Riboflavin <=> FMN. ATP + Riboflavin <=> ADP + FMN (R00549, EC 2.7.1.26). Catalysed by riboflavin kinase / FMN adenylyltransferase: K1Y48_09685.
Step 9: FMN <=> FAD. ATP + FMN <=> Diphosphate + FAD (R00161, EC 2.7.7.2). Catalysed by riboflavin kinase / FMN adenylyltransferase: K1Y48_09685.

## C5 isoprenoid biosynthesis, non-mevalonate pathway (module M00096, partly present)
Step 1: D-Glyceraldehyde 3-phosphate + Pyruvate <=> 1-Deoxy-D-xylulose 5-phosphate. Pyruvate + D-Glyceraldehyde 3-phosphate <=> 1-Deoxy-D-xylulose 5-phosphate + CO2 (R05636, EC 2.2.1.7). Catalysed by 1-deoxy-D-xylulose-5-phosphate synthase: dxs (K1Y48_11255).
Step 2: 1-Deoxy-D-xylulose 5-phosphate <=> 2-C-Methyl-D-erythritol 4-phosphate. 2-C-Methyl-D-erythritol 4-phosphate + NADP+ <=> 1-Deoxy-D-xylulose 5-phosphate + NADPH + H+ (R05688, EC 1.1.1.267). Catalysed by 1-deoxy-D-xylulose-5-phosphate reductoisomerase: ispC (K1Y48_00375).
Step 3: 2-C-Methyl-D-erythritol 4-phosphate <=> 4-(Cytidine 5'-diphospho)-2-C-methyl-D-erythritol. 2-C-Methyl-D-erythritol 4-phosphate + CTP <=> 4-(Cytidine 5'-diphospho)-2-C-methyl-D-erythritol + Diphosphate (R05633, EC 2.7.7.60). Catalysed by 2-C-methyl-D-erythritol 4-phosphate cytidylyltransferase: ispD (K1Y48_08475).
Step 4: 4-(Cytidine 5'-diphospho)-2-C-methyl-D-erythritol <=> 2-Phospho-4-(cytidine 5'-diphospho)-2-C-methyl-D-erythritol. 4-(Cytidine 5'-diphospho)-2-C-methyl-D-erythritol + ATP <=> 2-Phospho-4-(cytidine 5'-diphospho)-2-C-methyl-D-erythritol + ADP (R05634, EC 2.7.1.148). Catalysed by 4-diphosphocytidyl-2-C-methyl-D-erythritol kinase: ispE (K1Y48_02950).
Step 5: 2-Phospho-4-(cytidine 5'-diphospho)-2-C-methyl-D-erythritol <=> 2-C-Methyl-D-erythritol 2,4-cyclodiphosphate. 2-Phospho-4-(cytidine 5'-diphospho)-2-C-methyl-D-erythritol <=> 2-C-Methyl-D-erythritol 2,4-cyclodiphosphate + CMP (R05637, EC 4.6.1.12). Catalysed by 2-C-methyl-D-erythritol 2,4-cyclodiphosphate synthase: ispF (K1Y48_08480).
Step 6: 2-C-Methyl-D-erythritol 2,4-cyclodiphosphate <=> 1-Hydroxy-2-methyl-2-butenyl 4-diphosphate. 2-C-Methyl-D-erythritol 2,4-cyclodiphosphate + 2 Reduced ferredoxin <=> 1-Hydroxy-2-methyl-2-butenyl 4-diphosphate + H2O + 2 Oxidized ferredoxin (R08689, EC 1.17.7.1). Catalysed by (E)-4-hydroxy-3-methylbut-2-enyl-diphosphate synthase: ispG (K1Y48_12125). Alternatively: 1-Hydroxy-2-methyl-2-butenyl 4-diphosphate + H2O + Oxidized flavodoxin <=> 2-C-Methyl-D-erythritol 2,4-cyclodiphosphate + Reduced flavodoxin (R10859, EC 1.17.7.3). Catalysed by (E)-4-hydroxy-3-methylbut-2-enyl-diphosphate synthase: ispG.
Step 7: 1-Hydroxy-2-methyl-2-butenyl 4-diphosphate <=> Isopentenyl diphosphate. 1-Hydroxy-2-methyl-2-butenyl 4-diphosphate + 2 Reduced ferredoxin + 2 H+ <=> Isopentenyl diphosphate + 2 Oxidized ferredoxin + H2O (R05884, EC 1.17.7.4). Catalysed by 4-hydroxy-3-methylbut-2-en-1-yl diphosphate reductase: ispH (K1Y48_03605).
Step 8: Isopentenyl diphosphate <=> Dimethylallyl diphosphate. Reaction R01123. No gene is listed for this step.

## Lysine biosynthesis, DAP aminotransferase pathway, aspartate => lysine (module M00527, partly present)
Step 1: L-Aspartate <=> 4-Phospho-L-aspartate. Reaction R00480 (K1Y48_08650), as in step 1 of module M00018.
Step 2: 4-Phospho-L-aspartate <=> L-Aspartate 4-semialdehyde. Reaction R02291 (K1Y48_00545), as in step 2 of module M00018.
Step 3: L-Aspartate 4-semialdehyde <=> (2S,4S)-4-Hydroxy-2,3,4,5-tetrahydrodipicolinate. L-Aspartate 4-semialdehyde + Pyruvate <=> (2S,4S)-4-Hydroxy-2,3,4,5-tetrahydrodipicolinate + H2O (R10147, EC 4.3.3.7). Catalysed by 4-hydroxy-tetrahydrodipicolinate synthase: dapA (K1Y48_09340).
Step 4: (2S,4S)-4-Hydroxy-2,3,4,5-tetrahydrodipicolinate <=> 2,3,4,5-Tetrahydrodipicolinate. 2,3,4,5-Tetrahydrodipicolinate + NAD+ + H2O <=> (2S,4S)-4-Hydroxy-2,3,4,5-tetrahydrodipicolinate + NADH + H+ (R04198, EC 1.17.1.8). Catalysed by 4-hydroxy-tetrahydrodipicolinate reductase: dapB (K1Y48_02695). Alternatively: 2,3,4,5-Tetrahydrodipicolinate + NADP+ + H2O <=> (2S,4S)-4-Hydroxy-2,3,4,5-tetrahydrodipicolinate + NADPH + H+ (R04199, EC 1.17.1.8). Catalysed by 4-hydroxy-tetrahydrodipicolinate reductase: dapB.
Step 5: 2,3,4,5-Tetrahydrodipicolinate <=> LL-2,6-Diaminoheptanedioate. Reaction R07613. No gene is listed for this step.
Step 6: LL-2,6-Diaminoheptanedioate <=> meso-2,6-Diaminoheptanedioate (R02735, EC 5.1.1.7). Catalysed by diaminopimelate epimerase: dapF (K1Y48_02845).
Step 7: meso-2,6-Diaminoheptanedioate <=> L-Lysine. meso-2,6-Diaminoheptanedioate <=> L-Lysine + CO2 (R00451, EC 4.1.1.20). Catalysed by diaminopimelate decarboxylase: lysA (K1Y48_03535).

## Ornithine-ammonia cycle (module M00978, partly present)
Step 1: Ammonia <=> L-Glutamine. ATP + L-Glutamate + Ammonia <=> ADP + Orthophosphate + L-Glutamine (R00253, EC 6.3.1.2). Catalysed by glutamine synthetase: glnA (K1Y48_02315), glnT (K1Y48_09870).
Step 2: L-Glutamine <=> Carbamoyl phosphate. 2 ATP + L-Glutamine + HCO3- + H2O <=> 2 ADP + Orthophosphate + L-Glutamate + Carbamoyl phosphate (R00575, EC 6.3.5.5). Catalysed by carbamoyl-phosphate synthase large subunit: carB (K1Y48_01605); carbamoyl-phosphate synthase small subunit: carA (K1Y48_01600).
Step 3: Carbamoyl phosphate <=> L-Citrulline. Carbamoyl phosphate + L-Ornithine <=> Orthophosphate + L-Citrulline (R01398, EC 2.1.3.3). Catalysed by ornithine carbamoyltransferase: argF (K1Y48_08640).
Step 4: L-Citrulline <=> N-(L-Arginino)succinate. ATP + L-Citrulline + L-Aspartate <=> AMP + Diphosphate + N-(L-Arginino)succinate (R01954, EC 6.3.4.5). Catalysed by argininosuccinate synthase: K1Y48_08635.
Step 5: N-(L-Arginino)succinate <=> L-Arginine. N-(L-Arginino)succinate <=> Fumarate + L-Arginine (R01086, EC 4.3.2.1). Catalysed by argininosuccinate lyase: argH (K1Y48_03545).
Step 6: L-Arginine <=> CO2 + Ammonia. Reaction R13308. No gene is listed for this step.

## Pantothenate biosynthesis, valine/L-aspartate => pantothenate (module M00119, partly present)
Step 1: L-Valine <=> 3-Methyl-2-oxobutanoic acid. Reaction R01214 (K1Y48_09630), as in step 5 of module M00019.
Step 2: 3-Methyl-2-oxobutanoic acid <=> 2-Dehydropantoate. 5,10-Methylenetetrahydrofolate + 3-Methyl-2-oxobutanoic acid + H2O <=> Tetrahydrofolate + 2-Dehydropantoate (R01226, EC 2.1.2.11). Catalysed by 3-methyl-2-oxobutanoate hydroxymethyltransferase: panB (K1Y48_10335).
Step 3: 2-Dehydropantoate <=> (R)-Pantoate. Reaction R02472. No gene is listed for this step.
Step 4: New starting compound: L-Aspartate <=> beta-Alanine. L-Aspartate <=> beta-Alanine + CO2 (R00489, EC 4.1.1.11, 4.1.1.15). Catalysed by aspartate 1-decarboxylase: K1Y48_06635; glutamate decarboxylase: K1Y48_06090.
Step 5: (R)-Pantoate + beta-Alanine <=> Pantothenate. ATP + (R)-Pantoate + beta-Alanine <=> AMP + Diphosphate + Pantothenate (R02473, EC 6.3.2.1). Catalysed by pantoate--beta-alanine ligase: panC (K1Y48_10330).

## Trehalose biosynthesis, D-glucose-1P => trehalose (module M00565, partly present)
Step 1: D-Glucose 1-phosphate <=> ADP-glucose. ATP + D-Glucose 1-phosphate <=> Diphosphate + ADP-glucose (R00948, EC 2.7.7.27). Catalysed by glucose-1-phosphate adenylyltransferase: glgC (K1Y48_03105), glgC (K1Y48_05995).
Step 2: ADP-glucose <=> Amylose. ADP-glucose + Amylose <=> ADP + Amylose (R02421, EC 2.4.1.21). Catalysed by starch synthase: glgA (K1Y48_02765).
Step 3: Amylose <=> Starch (R02110, EC 2.4.1.18). Catalysed by 1,4-alpha-glucan branching enzyme: glgB (K1Y48_03100).
Step 4: Starch <=> Maltodextrin. Reaction R11261. No gene is listed for this step.
Step 5: Maltodextrin <=> 1-alpha-D-[(1->4)-alpha-D-Glucosyl](n-1)-alpha-D-glucopyranoside. Reaction R01824. No gene is listed for this step.
Step 6: 1-alpha-D-[(1->4)-alpha-D-Glucosyl](n-1)-alpha-D-glucopyranoside <=> alpha,alpha-Trehalose. Reaction R11256. No gene is listed for this step.

## C10-C20 isoprenoid biosynthesis, bacteria (module M00364, partly present)
Step 1: Dimethylallyl diphosphate + Isopentenyl diphosphate <=> Geranyl diphosphate. Dimethylallyl diphosphate + Isopentenyl diphosphate <=> Diphosphate + Geranyl diphosphate (R01658, EC 2.5.1.1). Catalysed by farnesyl diphosphate synthase: K1Y48_11260.
Step 2: Geranyl diphosphate + Isopentenyl diphosphate <=> trans,trans-Farnesyl diphosphate. Geranyl diphosphate + Isopentenyl diphosphate <=> Diphosphate + trans,trans-Farnesyl diphosphate (R02003, EC 2.5.1.10). Catalysed by farnesyl diphosphate synthase: K1Y48_11260.
Step 3: trans,trans-Farnesyl diphosphate + Isopentenyl diphosphate <=> Geranylgeranyl diphosphate. Reaction R02061. No gene is listed for this step.

## Further reactions
- trans,trans-Farnesyl diphosphate <=> Presqualene diphosphate. 2 trans,trans-Farnesyl diphosphate <=> Diphosphate + Presqualene diphosphate (R00702, EC 2.5.1.96). Catalysed by 4,4'-diapophytoene synthase: K1Y48_00785.
- trans-Anhydromevalonate 5-phosphate <=> Isopentenyl phosphate. trans-Anhydromevalonate 5-phosphate <=> Isopentenyl phosphate + CO2 (R12895, EC 4.1.1.126). Catalysed by flavin prenyltransferase: K1Y48_01175.
- D-Ribulose 1,5-bisphosphate <=> 2-Phosphoglycolate + 3-Phospho-D-glycerate. D-Ribulose 1,5-bisphosphate + Oxygen <=> 3-Phospho-D-glycerate + 2-Phosphoglycolate (R03140, EC 4.1.1.39). Catalysed by ribulose-bisphosphate carboxylase large chain: K1Y48_00695, K1Y48_06530, K1Y48_11850; ribulose-bisphosphate carboxylase small chain: K1Y48_00690, K1Y48_06525, K1Y48_11845.
- 2-Phosphoglycolate <=> Glycolate. 2-Phosphoglycolate + H2O <=> Glycolate + Orthophosphate (R01334, EC 3.1.3.18). Catalysed by phosphoglycolate phosphatase: K1Y48_03665.
- Glycolate + Oxygen <=> Glyoxylate + Hydrogen peroxide (R00475, EC 1.1.3.15). Catalysed by glycolate dehydrogenase FAD-linked subunit: K1Y48_05050; glycolate dehydrogenase FAD-binding subunit: glcE (K1Y48_05055); glycolate dehydrogenase iron-sulfur subunit: glcF (K1Y48_05060).
- Glycine <=> L-Serine. 5,10-Methylenetetrahydrofolate + Glycine + H2O <=> Tetrahydrofolate + L-Serine (R00945, EC 2.1.2.1). Catalysed by glycine hydroxymethyltransferase: K1Y48_07770.
- Glycine <=> Ammonia. Glycine + Tetrahydrofolate + NAD+ <=> 5,10-Methylenetetrahydrofolate + Ammonia + CO2 + NADH + H+ (R01221, EC 1.4.1.27). Catalysed by glycine cleavage system P protein (glycine dehydrogenase) subunit 1: gcvPA (K1Y48_10935); glycine cleavage system P protein (glycine dehydrogenase) subunit 2: gcvPB (K1Y48_10940); dihydrolipoyl dehydrogenase: K1Y48_06720, K1Y48_10865, K1Y48_12310; glycine cleavage system T protein (aminomethyltransferase): gcvT (K1Y48_10925); glycine cleavage system H protein: K1Y48_09055, K1Y48_09065, K1Y48_10235, gcvH (K1Y48_10930).
- Demethylmenaquinol <=> Menaquinol. Demethylmenaquinol + S-Adenosyl-L-methionine <=> Menaquinol + S-Adenosyl-L-homocysteine (R09736, EC 2.1.1.163). Catalysed by demethylmenaquinone methyltransferase / 2-methoxy-6-polyprenyl-1,4-benzoquinol methylase: ubiE.
- D-Fructose 6-phosphate <=> D-Mannose 6-phosphate. D-Mannose 6-phosphate <=> D-Fructose 6-phosphate (R00772, EC 5.3.1.8). Catalysed by mannose-1-phosphate guanylyltransferase / mannose-6-phosphate isomerase: K1Y48_08120.
- D-Mannose 6-phosphate <=> D-Mannose 1-phosphate (R01818, EC 5.4.2.8). Catalysed by phosphomannomutase: K1Y48_10830.
- D-Mannose 1-phosphate <=> GDP-mannose. GTP + D-Mannose 1-phosphate <=> Diphosphate + GDP-mannose (R00885, EC 2.7.7.13). Catalysed by mannose-1-phosphate guanylyltransferase / mannose-6-phosphate isomerase: K1Y48_08120.
- Uroporphyrinogen III <=> Precorrin 2. 2 S-Adenosyl-L-methionine + Uroporphyrinogen III <=> 2 S-Adenosyl-L-homocysteine + Precorrin 2 (R03194, EC 2.1.1.107). Catalysed by uroporphyrin-III C-methyltransferase: cobA (K1Y48_08660), cobA (K1Y48_10185).
- Anthraniloyl-CoA <=> 2-Methylquinolin-4-ol. Anthraniloyl-CoA + 2 Malonyl-CoA <=> 2-Methylquinolin-4-ol + 3 CO2 + 3 CoA (R12049, EC 2.3.1.-). Catalysed by acyl carrier protein: K1Y48_07205, K1Y48_08360, acpP (K1Y48_12240).
- Indoleglycerol phosphate <=> Indole. Indoleglycerol phosphate <=> Indole + D-Glyceraldehyde 3-phosphate (R02340, EC 4.2.1.20). Catalysed by tryptophan synthase alpha chain: trpA; tryptophan synthase beta chain: trpB.
- L-Methionine <=> S-Adenosyl-L-methionine. Orthophosphate + Diphosphate + S-Adenosyl-L-methionine <=> ATP + L-Methionine + H2O (R00177, EC 2.5.1.6). Catalysed by S-adenosylmethionine synthetase: metK (K1Y48_08775).
- Acetyl-CoA + Oxaloacetate <=> Citrate. Citrate + CoA <=> Acetyl-CoA + H2O + Oxaloacetate (R00351, EC 2.3.3.5). Catalysed by 2-methylcitrate synthase: K1Y48_06730.
- Citrate <=> cis-Aconitate. Citrate <=> cis-Aconitate + H2O (R01325, EC 4.2.1.3). Catalysed by aconitate hydratase A / 2-methylisocitrate dehydratase: K1Y48_02595.
- cis-Aconitate <=> Isocitrate. Isocitrate <=> cis-Aconitate + H2O (R01900, EC 4.2.1.3). Catalysed by aconitate hydratase A / 2-methylisocitrate dehydratase: K1Y48_02595.
- L-Serine <=> O-Acetyl-L-serine. L-Serine + Acetyl-CoA <=> O-Acetyl-L-serine + CoA (R00586, EC 2.3.1.30). Catalysed by serine O-acetyltransferase: cysE (K1Y48_01265), cysE (K1Y48_11630).
- Chorismate <=> Prephenate (R01715, EC 5.4.99.5). Catalysed by chorismate mutase / prephenate dehydratase: pheA (K1Y48_12530).
- Prephenate <=> Phenylpyruvate. Prephenate <=> Phenylpyruvate + H2O + CO2 (R01373, EC 4.2.1.51). Catalysed by chorismate mutase / prephenate dehydratase: pheA.
